&beta in an organism or community that the file does not name
Subsystem of Core_model_1_0_0_alpha (Subasree514/Flux_Simulations), a genome-scale metabolic model of an organism or community that the file does not name. It holds 4 reactions.

1. 3-HYDROXYPROPIONATE-DEHYDROGENASE-RXN:NIL, EC 1.1.1.59
   3-HYDROXY-PROPIONATE + NAD -> H+ + MALONATE-S-ALD + NADH  (mitochondrion)

2. PROPCOASYN-RXN:NIL, EC 1.3.99.3
   NAD + PROPIONYL-COA -> H+ + NADH + ACRYLYL-COA  (peroxisome)

3. RXN-6383:NIL, EC 4.2.1.17
   3-HYDROXY-PROPIONYL-COA <-> H2O + 4 H+ + ACRYLYL-COA  (peroxisome)

4. RXN-6384:NIL, EC 3.1.2.4
   3-HYDROXY-PROPIONYL-COA + H2O -> 5 H+ + 3-HYDROXY-PROPIONATE + CO-A  (peroxisome)